One subsystem of iCyj826 (Fxe/biomodels), a genome-scale metabolic model of an organism or community that the file does not name: 19 reactions and 23 genes.
The model file names no subsystems; reactions are grouped by the subsystem or pathway that their identifiers have in BiGG, VMH, KEGG or MetaCyc, so a group may be only a fragment of its pathway.

1. L-Alanine:tRNA(Ala) ligase (AMP-forming), EC 6.1.1.7
   L-Alanine + ATP + tRNA(Ala) → PPi + AMP + L-Alanyl-tRNA  (cytosol)
   Genes: Cyan7822_2800

2. L-Asparagine:tRNA(Asn) ligase (AMP-forming), EC 6.1.1.22
   ATP + L-Asparagine + tRNA(Asn) → PPi + AMP + Asn-tRNA(Asn)  (cytosol)
   Genes: Cyan7822_2784

3. Asp-tRNA(Asn):L-glutamine amido-ligase (ADP-forming), EC 6.3.5.6
   L-Glutamate + H+ + ADP + Phosphate + Asn-tRNA(Asn) ⇌ H2O + ATP + L-Glutamine + Asp-tRNA(Asn)  (cytosol)
   Genes: Cyan7822_4475 and Cyan7822_4809 and Cyan7822_0801

4. L-Aspartate:tRNA(Asp) ligase (AMP-forming), EC 6.1.1.12
   L-Aspartate + ATP + tRNA(Asp) → PPi + AMP + L-Aspartyl-tRNA(Asp)  (cytosol)
   Genes: Cyan7822_0140

5. L-Arginine:tRNA(Arg) ligase (AMP-forming), EC 6.1.1.19
   ATP + L-Arginine + tRNA(Arg) → PPi + AMP + L-Arginyl-tRNA  (cytosol)
   Genes: Cyan7822_0443

6. L-Proline:tRNA(Pro) ligase (AMP-forming), EC 6.1.1.15
   ATP + L-Proline + tRNA(Pro) → PPi + AMP + L-Prolyl-tRNA(Pro)  (cytosol)
   Genes: Cyan7822_4536

7. L-Cysteine:tRNA(Cys) ligase (AMP-forming), EC 6.1.1.16
   ATP + L-Cysteine + tRNA(Cys) → PPi + AMP + L-Cysteinyl-tRNA(Cys)  (cytosol)
   Genes: Cyan7822_4527

8. L-Methionine:tRNAMet ligase (AMP-forming), EC 6.1.1.10
   ATP + L-Methionine + tRNA(Met) → PPi + AMP + L-Methionyl-tRNA  (cytosol)
   Genes: Cyan7822_1344

9. L-Glutamate:tRNA(Gln) ligase (AMP-forming), EC 6.1.1.17
   L-Glutamate + ATP + tRNA(Gln) → PPi + AMP + Glu-tRNA(Gln)  (cytosol)
   Genes: Cyan7822_1844

10. Glycine:tRNA(Gly) ligase (AMP-forming), EC 6.1.1.14
   ATP + Glycine + tRNA(Gly) → PPi + AMP + Glycyl-tRNA(Gly)  (cytosol)
   Genes: Cyan7822_4739 and Cyan7822_3715

11. L-Serine:tRNA(Ser) ligase (AMP-forming), EC 6.1.1.11
   ATP + L-Serine + tRNA(Ser) → PPi + AMP + L-Seryl-tRNA(Ser)  (cytosol)
   Genes: Cyan7822_1678

12. L-Threonine:tRNA(Thr) ligase (AMP-forming), EC 6.1.1.3
   ATP + L-Threonine + tRNA(Thr) → PPi + AMP + L-Threonyl-tRNA(Thr)  (cytosol)
   Genes: Cyan7822_0073

13. L-Histidine:tRNA(His) ligase (AMP-forming), EC 6.1.1.21
   H+ + ATP + L-Histidine + tRNA(His) → PPi + AMP + L-Histidyl-tRNA(His)  (cytosol)
   Genes: Cyan7822_2305

14. L-Tyrosine:tRNA(Tyr) ligase (AMP-forming), EC 6.1.1.1
   ATP + L-Tyrosine + tRNA(Tyr) → PPi + AMP + L-Tyrosyl-tRNA(Tyr)  (cytosol)
   Genes: Cyan7822_1993

15. L-Phenylalanine:tRNA(Ala) ligase (AMP-forming), EC 6.1.1.20
   H+ + ATP + L-Phenylalanine + tRNA(Phe) → PPi + AMP + L-Phenylalanyl-tRNA(Phe)  (cytosol)
   Genes: Cyan7822_1960 and Cyan7822_2090

16. L-Tryptophan -tRNA(Trp) ligase (AMP-forming), EC 6.1.1.2
   ATP + L-Tryptophan + tRNA(Trp) → PPi + AMP + L-Tryptophanyl-tRNA(Trp)  (cytosol)
   Genes: Cyan7822_3578

17. L-Isoleucine:tRNA(Ile) ligase (AMP-forming), EC 6.1.1.5
   ATP + L-Isoleucine + tRNA(Ile) → PPi + AMP + L-Isoleucyl-tRNA(Ile)  (cytosol)
   Genes: Cyan7822_3220

18. L-Leucine:tRNA(Leu) ligase (AMP-forming), EC 6.1.1.4
   ATP + L-Leucine + tRNA(Leu) → PPi + AMP + L-Leucyl-tRNA  (cytosol)
   Genes: Cyan7822_5283

19. L-Valine:tRNAVal ligase (AMP-forming), EC 6.1.1.9
   ATP + L-Valine + tRNA(Val) → PPi + AMP + L-Valyl-tRNA(Val)  (cytosol)
   Genes: Cyan7822_0806

Genes: Cyan7822_2800, Cyan7822_2784, Cyan7822_0140, Cyan7822_4475, Cyan7822_4809, Cyan7822_0801, Cyan7822_0443, Cyan7822_4536, Cyan7822_4527, Cyan7822_1344, Cyan7822_1844, Cyan7822_4739, Cyan7822_3715, Cyan7822_1678, Cyan7822_0073, Cyan7822_2305, Cyan7822_1993, Cyan7822_1960, Cyan7822_2090, Cyan7822_3578, Cyan7822_3220, Cyan7822_5283, Cyan7822_0806

Subsystem: Aminoacyl-tRNA biosynthesis